MIT1002_union_SEED_model (C-CoMP-STC/GEM-mit1002): Phenylalanine, tyrosine and tryptophan biosynthesis
Organism: Alteromonas macleodii
20 reactions and 22 genes.
The model file names no subsystems; reactions are grouped by the subsystem or pathway that their identifiers have in BiGG, VMH, KEGG or MetaCyc, so a group may be only a fragment of its pathway.

1. ATP:shikimate 3-phosphotransferase, EC 2.7.1.71
   ATP + Shikimate → ADP + H+ + 3-phosphoshikimate  (cytosol_0)
   Genes: MIT1002_00448

2. Phosphoenolpyruvate 3 phosphoshikimate 5 O 1 carboxyvinyl transferase, EC 2.5.1.19
   Phosphoenolpyruvate + 3-phosphoshikimate ⇌ Phosphate + 5-O--1-Carboxyvinyl-3-phosphoshikimate  (cytosol_0)
   Genes: MIT1002_02191

3. 5 O 1 Carboxyvinyl 3 phosphoshikimate phosphate lyase chorismate forming, EC 4.2.3.5
   5-O--1-Carboxyvinyl-3-phosphoshikimate → Phosphate + Chorismate  (cytosol_0)
   Genes: MIT1002_01229

4. Chorismate pyruvate-lyase (amino-accepting), EC 4.1.3.27
   L-Glutamine + Chorismate → Pyruvate + L-Glutamate + H+ + Anthranilate  (cytosol_0)
   Genes: MIT1002_01430 or MIT1002_01429 or MIT1002_03129

5. N 5 Phospho D ribosylanthranilate pyrophosphate phosphoribosyl transferase, EC 2.4.2.18
   Anthranilate + PRPP → PPi + H+ + N-5-phosphoribosyl-anthranilate  (cytosol_0)
   Genes: MIT1002_01428 or MIT1002_00702

6. N-(5-Phospho-beta-D-ribosyl)anthranilate ketol-isomerase, EC 5.3.1.24
   N-5-phosphoribosyl-anthranilate ⇌ 1-(2-carboxyphenylamino)-1-deoxyribulose 5-phosphate  (cytosol_0)
   Genes: MIT1002_01427

7. 1 2 Carboxyphenylamino 1 deoxy D ribulose 5 phosphate carboxy lyasecyclizing, EC 4.1.1.48
   H+ + 1-(2-carboxyphenylamino)-1-deoxyribulose 5-phosphate → H2O + CO2 + Indoleglycerol phosphate  (cytosol_0)
   Genes: MIT1002_01427

8. 1S 2R 1 C indol 3 ylglycerol 3 phosphate D glyceraldehyde 3 phosphate lyase, EC 4.1.2.8, 4.2.1.20
   Indoleglycerol phosphate ⇌ Glyceraldehyde3-phosphate + indol  (cytosol_0)
   Genes: MIT1002_01426 or MIT1002_01425 or MIT1002_00512

9. L serine hydro lyase adding indole L tryptophan forming, EC 4.2.1.122, 4.2.1.20
   L-Serine + indol → H2O + L-Tryptophan  (cytosol_0)
   Genes: MIT1002_00512 or MIT1002_01425 or MIT1002_01426

10. Chorismate pyruvatemutase, EC 5.4.99.5
   Chorismate → Prephenate  (cytosol_0)
   Genes: MIT1002_01316 or MIT1002_01315

11. Prephenate:NAD+ oxidoreductase(decarboxylating), EC 1.3.1.12
   NAD + Prephenate → NADH + CO2 + p-hydroxyphenylpyruvate  (cytosol_0)
   Genes: MIT1002_01315

12. prephenate hydro lyase decarboxylating phenylpyruvate forming, EC 4.2.1.51, 4.2.1.91
   H+ + Prephenate → H2O + CO2 + Phenylpyruvate  (cytosol_0)
   Genes: MIT1002_01316 or MIT1002_02080

13. L arogenate 2 oxoglutarate aminotransferase, EC 2.6.1.57, 2.6.1.78
   Oxaloacetate + Pretyrosine ⇌ L-Aspartate + Prephenate  (cytosol_0)
   Genes: MIT1002_00437

14. chorismate pyruvate lyase amino accepting anthranilate forming, EC 4.1.3.27
   NH3 + Chorismate → H2O + Pyruvate + H+ + Anthranilate  (cytosol_0)
   Genes: MIT1002_01430 or MIT1002_01429 or MIT1002_03129

15. Shikimate NADP plus 3 oxidoreductase, EC 1.1.1.25, 1.1.1.282
   NADP + Shikimate ⇌ NADPH + H+ + 3-Dehydroshikimate  (cytosol_0)
   Genes: MIT1002_00029

16. 3-Dehydroshikimate hydro-lyase, EC 4.2.1.118
   3-Dehydroshikimate → H2O + Protocatechuate  (cytosol_0)
   Genes: MIT1002_02065 or MIT1002_03941

17. L arogenate hydro lyase decarboxylating L phenylalanine forming, EC 4.2.1.51, 4.2.1.91
   H+ + Pretyrosine → H2O + CO2 + L-Phenylalanine  (cytosol_0)
   Genes: MIT1002_01316 or MIT1002_02080

18. Phosphoenolpyruvate D erythrose 4 phosphate C 1 carboxyvinyltransferase phosphate hydrolysing 2 carboxy 2 oxoethyl forming, EC 2.5.1.54, 4.1.2.15
   H2O + Phosphoenolpyruvate + D-Erythrose4-phosphate → Phosphate + DAHP  (cytosol_0)
   Genes: MIT1002_01314 or MIT1002_01387

19. 2 Dehydro 3 deoxy D arabino heptonate 7 phosphate phosphate lyase cyclyzing, EC 4.2.3.4
   DAHP → Phosphate + 5-Dehydroquinate  (cytosol_0)
   Genes: MIT1002_00447

20. 3-Dehydroquinate hydro-lyase, EC 4.2.1.10
   5-Dehydroquinate → H2O + 3-Dehydroshikimate  (cytosol_0)
   Genes: MIT1002_03941

Genes: MIT1002_01426, MIT1002_01425, MIT1002_00512, MIT1002_00448, MIT1002_01315, MIT1002_00447, MIT1002_01430, MIT1002_01429, MIT1002_03129, MIT1002_01316, MIT1002_00029, MIT1002_02080, MIT1002_01229, MIT1002_00437, MIT1002_02065, MIT1002_03941, MIT1002_01427, MIT1002_01428, MIT1002_00702, MIT1002_02191, MIT1002_01314, MIT1002_01387